A KEGG organism pathway
Organism: Gulosibacter molinativorax (Prokaryotes > Bacteria > Actinomycetota > Gulosibacter) (part 5 of 5)
Projected from a reference pathway through KEGG orthologs, so not all of it need apply to this organism.

Further reactions:
* 2-Polyprenyl-6-methoxy-1,4-benzoquinone <=> 2-Polyprenyl-3-methyl-6-methoxy-1,4-benzoquinone. 2-Polyprenyl-6-methoxy-1,4-benzoquinone + S-Adenosyl-L-methionine <=> 2-Polyprenyl-3-methyl-6-methoxy-1,4-benzoquinone + S-Adenosyl-L-homocysteine (R08774). Catalysed by demethylmenaquinone methyltransferase / 2-methoxy-6-polyprenyl-1,4-benzoquinol methylase: menG.
* Links Ubiquinol and Ubiquinone. 2 Ubiquinol + Oxygen + 4 H+ <=> 2 Ubiquinone + 2 H2O + 4 H+ (R11325, EC 7.1.1.7). Catalysed by cytochrome bd ubiquinol oxidase subunit I: cydA (GMOLON4_315); cytochrome bd ubiquinol oxidase subunit II: cydB (GMOLON4_316).
* UDP-N-acetylmuramoyl-L-alanyl-gamma-D-glutamyl-meso-2,6-diaminopimelate <=> UDP-N-acetylmuramoyl-L-alanyl-D-glutamyl-6-carboxy-L-lysyl-D-alanyl-D-alanine. ATP + UDP-N-acetylmuramoyl-L-alanyl-gamma-D-glutamyl-meso-2,6-diaminopimelate + D-Alanyl-D-alanine <=> ADP + Orthophosphate + UDP-N-acetylmuramoyl-L-alanyl-D-glutamyl-6-carboxy-L-lysyl-D-alanyl-D-alanine (R04617, EC 6.3.2.10). Catalysed by UDP-N-acetylmuramoyl-tripeptide--D-alanyl-D-alanine ligase: murF (GMOLON4_587).
* UDP-N-acetylmuramoyl-L-alanyl-D-glutamyl-6-carboxy-L-lysyl-D-alanyl-D-alanine <=> Undecaprenyl-diphospho-N-acetylmuramoyl-L-alanyl-D-glutamyl-meso-2,6-diaminopimeloyl-D-alanyl-D-alanine. UDP-N-acetylmuramoyl-L-alanyl-D-glutamyl-6-carboxy-L-lysyl-D-alanyl-D-alanine + di-trans,poly-cis-Undecaprenyl phosphate <=> UMP + Undecaprenyl-diphospho-N-acetylmuramoyl-L-alanyl-D-glutamyl-meso-2,6-diaminopimeloyl-D-alanyl-D-alanine (R05630, EC 2.7.8.13). Catalysed by phospho-N-acetylmuramoyl-pentapeptide-transferase: mraY (GMOLON4_588).
* Undecaprenyl-diphospho-N-acetylmuramoyl-L-alanyl-D-glutamyl-meso-2,6-diaminopimeloyl-D-alanyl-D-alanine <=> Undecaprenyl-diphospho-N-acetylmuramoyl-(N-acetylglucosamine)-L-alanyl-D-glutamyl-meso-2,6-diaminopimeloyl-D-alanyl-D-alanine. Undecaprenyl-diphospho-N-acetylmuramoyl-L-alanyl-D-glutamyl-meso-2,6-diaminopimeloyl-D-alanyl-D-alanine + UDP-N-acetyl-alpha-D-glucosamine <=> Undecaprenyl-diphospho-N-acetylmuramoyl-(N-acetylglucosamine)-L-alanyl-D-glutamyl-meso-2,6-diaminopimeloyl-D-alanyl-D-alanine + UDP (R05032, EC 2.4.1.227). Catalysed by UDP-N-acetylglucosamine--N-acetylmuramyl-(pentapeptide) pyrophosphoryl-undecaprenol N-acetylglucosamine transferase: murG (GMOLON4_591).
* Cellobiose <=> D-Glucose. Cellobiose + H2O <=> 2 D-Glucose (R00306, EC 3.2.1.21). Catalysed by beta-glucosidase: bglB.
* Cellodextrin <=> Cellobiose. Cellodextrin + (n-2) H2O <=> (n-2) D-Glucose + Cellobiose (R02887, EC 3.2.1.21). Catalysed by beta-glucosidase: bglB.
* beta-D-Glucoside <=> D-Glucose. beta-D-Glucoside + H2O <=> D-Glucose + ROH (R03527, EC 3.2.1.21). Catalysed by beta-glucosidase: bglB.
* O-Succinyl-L-homoserine <=> 2-Oxobutanoate. O-Succinyl-L-homoserine + H2O <=> 2-Oxobutanoate + Succinate + Ammonia (R00999, EC 2.5.1.48). Catalysed by cystathionine gamma-synthase: metB.
* O-Succinyl-L-homoserine <=> L-Homocysteine. O-Succinyl-L-homoserine + Hydrogen sulfide <=> L-Homocysteine + Succinate (R01288, EC 2.5.1.48). Catalysed by cystathionine gamma-synthase: metB.
* 3-Indoleacetonitrile <=> Indole-3-acetate. 3-Indoleacetonitrile + 2 H2O <=> Indole-3-acetate + Ammonia (R03093, EC 3.5.5.1). Catalysed by nitrilase: nitA.
* Phenylacetyl-CoA <=> Phenylacetic acid. Phenylacetyl-CoA + H2O <=> Phenylacetic acid + CoA (R09840, EC 3.1.2.-). Catalysed by acyl-CoA thioesterase: paaD (GMOLON4_633).
* 2-Aminophenol <=> 2-Aminophenoxazin-3-one. 4 2-Aminophenol + 3 Oxygen <=> 2 2-Aminophenoxazin-3-one + 6 H2O (R00074, EC 1.10.3.4). Catalysed by o-aminophenol oxidase: GMOLON4_1400.
* 3-Hydroxyanthranilate <=> Cinnavalininate. 2 3-Hydroxyanthranilate + 4 Oxygen <=> Cinnavalininate + 2 Superoxide + 2 Hydrogen peroxide + 2 H+ (R02670, EC 1.11.1.6). Catalysed by catalase: katA (GMOLON4_2970).
* Nicotinate D-ribonucleotide <=> Nicotinate. Nicotinate D-ribonucleotide + Diphosphate + ADP + Orthophosphate <=> Nicotinate + 5-Phospho-alpha-D-ribose 1-diphosphate + ATP + H2O + H+ (R01724, EC 6.3.4.21). Catalysed by nicotinate phosphoribosyltransferase: pncB (GMOLON4_1231).
* Nicotinate <=> Nicotinamide. Nicotinamide + H2O <=> Nicotinate + Ammonia (R01268, EC 3.5.1.19). Catalysed by nicotinamidase/pyrazinamidase: nicF (GMOLON4_2878).
* Nicotinate D-ribonucleotide <=> Deamino-NAD+. Deamino-NAD+ + H2O <=> AMP + Nicotinate D-ribonucleotide (R03004, EC 3.6.1.22). Catalysed by NAD+ diphosphatase: nudC (GMOLON4_1295).
* Nicotinate D-ribonucleotide <=> Nicotinate D-ribonucleoside. Nicotinate D-ribonucleotide + H2O <=> Nicotinate D-ribonucleoside + Orthophosphate (R03346, EC 3.1.3.5). Catalysed by 5'-nucleotidase: nagD.
* Nicotinate D-ribonucleoside <=> Nicotinate. Nicotinate D-ribonucleoside + Orthophosphate <=> Nicotinate + alpha-D-Ribose 1-phosphate + H+ (R02295, EC 2.4.2.1). Catalysed by purine-nucleoside phosphorylase: deoD.
* NAD+ <=> NADP+. ATP + NAD+ <=> ADP + NADP+ (R00104, EC 2.7.1.23). Catalysed by NAD+ kinase: ppnK (GMOLON4_380).
* dGDP <=> dGTP. dGTP + Pyruvate <=> dGDP + Phosphoenolpyruvate (R01858, EC 2.7.1.40). Catalysed by pyruvate kinase: pykA.
* dGDP <=> dGMP. ATP + dGMP <=> ADP + dGDP (R02090, EC 2.7.4.8). Catalysed by guanylate kinase: gmkA.
* dCDP <=> dCMP. ATP + dCMP <=> ADP + dCDP (R01665, EC 2.7.4.25). Catalysed by CMP/dCMP kinase: cmk.
* Links Enzyme N6-(lipoyl)lysine + 4-Methyl-2-oxopentanoate and [Dihydrolipoyllysine-residue (2-methylpropanoyl)transferase] S-(3-methylbutanoyl)dihydrolipoyllysine. 4-Methyl-2-oxopentanoate + Enzyme N6-(lipoyl)lysine <=> [Dihydrolipoyllysine-residue (2-methylpropanoyl)transferase] S-(3-methylbutanoyl)dihydrolipoyllysine + CO2 (R01702, EC 1.2.4.4). Catalysed by 2-oxoisovalerate dehydrogenase E1 component subunit alpha: pdhA, bkdF; 2-oxoisovalerate dehydrogenase E1 component subunit beta: pdhB, bkdB.
* L-Alanine <=> Pyruvate. L-Alanine + NAD+ + H2O <=> Pyruvate + Ammonia + NADH + H+ (R00396, EC 1.4.1.1). Catalysed by alanine dehydrogenase: ald (GMOLON4_2131).
* L-Alanine <=> D-Alanine (R00401, EC 5.1.1.1). Catalysed by alanine racemase: alr (GMOLON4_3090).
* 2,3-Dihydroxytoluene <=> 2-Hydroxy-6-keto-2,4-heptadienoate. 2,3-Dihydroxytoluene + Oxygen <=> 2-Hydroxy-6-keto-2,4-heptadienoate (R04089, EC 1.13.11.2). Catalysed by catechol 2,3-dioxygenase: catE.
* Indole <=> L-Tryptophan. L-Serine + Indole <=> L-Tryptophan + H2O (R00674, EC 4.2.1.20). Catalysed by tryptophan synthase alpha chain: trpA; tryptophan synthase beta chain: trpB.
* Pyridoxamine phosphate <=> Pyridoxamine. ATP + Pyridoxamine <=> ADP + Pyridoxamine phosphate (R02493, EC 2.7.1.35). Catalysed by pyridoxine kinase: pdxK.
* O-Phospho-L-serine <=> L-Cysteine. O-Phospho-L-serine + Hydrogen sulfide <=> L-Cysteine + Orthophosphate (R07274, EC 2.5.1.47). Catalysed by cysteine synthase: cysK.
* Thymine <=> Thymidine. Thymidine + Orthophosphate <=> Thymine + 2-Deoxy-D-ribose 1-phosphate (R01570, EC 2.4.2.4). Catalysed by thymidine phosphorylase: deoA (GMOLON4_2918).
* Thymidine <=> dTMP. ATP + Thymidine <=> ADP + dTMP (R01567, EC 2.7.1.21). Catalysed by thymidine kinase: tdk (GMOLON4_2846).
* dTTP <=> dTMP. dTTP + H2O <=> dTMP + Diphosphate (R11323, EC 3.6.1.-). Catalysed by nucleoside triphosphate pyrophosphatase: maf.
* Thymidine <=> dTMP. dTMP + H2O <=> Thymidine + Orthophosphate (R01569, EC 3.1.3.5). Catalysed by 5'-nucleotidase: nagD.
* 3-Oxopimeloyl-CoA <=> Glutaryl-CoA. 3-Oxopimeloyl-CoA + CoA <=> Glutaryl-CoA + Acetyl-CoA (R05586, EC 2.3.1.16). Catalysed by acetyl-CoA acyltransferase: atoB, fadA.
* Urea <=> Urea-1-carboxylate. ATP + Urea + HCO3- <=> ADP + Orthophosphate + Urea-1-carboxylate (R00774, EC 6.3.4.6). Catalysed by urea/guanidine carboxylase: kipI (GMOLON4_3210).
* HCO3- <=> CO2. HCO3- + H+ <=> CO2 + H2O (R10092, EC 4.2.1.1). Catalysed by carbonic anhydrase: cynT (GMOLON4_284).
* ADP-glucose <=> alpha-Maltose 1-phosphate. ADP-glucose + D-Glucose 1-phosphate <=> ADP + alpha-Maltose 1-phosphate (R11530, EC 2.4.1.342). Catalysed by alpha-maltose-1-phosphate synthase: glgA (GMOLON4_786).
* alpha-Maltose 1-phosphate <=> Amylose. alpha-Maltose 1-phosphate + Amylose(n) <=> Orthophosphate + Amylose(n+2) (R09994, EC 2.4.99.16). Catalysed by starch synthase (maltosyl-transferring): glgE (GMOLON4_39).
* Maltose <=> D-Glucose. Amylose + n D-Glucose <=> n Maltose (R05196, EC 2.4.1.25). Catalysed by 4-alpha-glucanotransferase: malQ.
* Naringenin <=> Naringenin 7-O-beta-D-glucoside. Naringenin 7-O-beta-D-glucoside + H2O <=> Naringenin + beta-D-Glucose (R13081, EC 3.2.1.21). Catalysed by beta-glucosidase: bglB.
* Tyramine <=> 4-Hydroxyphenylacetaldehyde. Tyramine + H2O + Oxygen <=> 4-Hydroxyphenylacetaldehyde + Ammonia + Hydrogen peroxide (R02382, EC 1.4.3.-). Catalysed by tyramine oxidase subunit B: ocd (GMOLON4_1945), ocd (GMOLON4_3147), ala (GMOLON4_914).
* (S)-4-Hydroxymandelonitrile <=> Dhurrin. Dhurrin + H2O <=> (S)-4-Hydroxymandelonitrile + beta-D-Glucose (R10035, EC 3.2.1.21). Catalysed by beta-glucosidase: bglB.
* Reduced FMN <=> FMN. Reduced FMN + NADP+ <=> FMN + NADPH + H+ (R05706, EC 1.5.1.38). Catalysed by FMN reductase: msuE.
* 2-Hydroxyhepta-2,4-dienedioate <=> 2,4-Dihydroxyhept-2-enedioate. 2-Hydroxyhepta-2,4-dienedioate + H2O <=> 2,4-Dihydroxyhept-2-enedioate (R06897, EC 4.2.1.-). Catalysed by 2-oxo-hept-3-ene-1,7-dioate hydratase: mhpD (GMOLON4_1970).
* 2-Oxohept-3-enedioate <=> 2,4-Dihydroxyhept-2-enedioate. 2-Oxohept-3-enedioate + H2O <=> 2,4-Dihydroxyhept-2-enedioate (R04132, EC 4.2.1.-). Catalysed by 2-oxo-hept-3-ene-1,7-dioate hydratase: mhpD.
* Formaldehyde <=> Formate. Formaldehyde + NAD+ + H2O <=> Formate + NADH + H+ (R00604, EC 1.2.1.46). Catalysed by glutathione-independent formaldehyde dehydrogenase: fdhA (GMOLON4_1821).
* S-(Hydroxymethyl)glutathione <=> S-Formylglutathione. S-(Hydroxymethyl)glutathione + NAD+ <=> S-Formylglutathione + NADH + H+ (R06983, EC 1.1.1.284). Catalysed by S-(hydroxymethyl)glutathione dehydrogenase / alcohol dehydrogenase: adhC, rph, adh, frmA.
* Dopamine <=> 3,4-Dihydroxyphenylacetaldehyde. Dopamine + H2O + Oxygen <=> 3,4-Dihydroxyphenylacetaldehyde + Ammonia + Hydrogen peroxide (R04300, EC 1.4.3.-). Catalysed by tyramine oxidase subunit B: ocd, ala.
* 5-Oxoproline <=> L-Glutamate. ATP + 5-Oxoproline + 2 H2O <=> ADP + Orthophosphate + L-Glutamate (R00251, EC 3.5.2.9). Catalysed by 5-oxoprolinase (ATP-hydrolysing) subunit A: lamB (GMOLON4_3207).
* Propanoate <=> Propanoyl-CoA. ATP + Propanoate + CoA <=> AMP + Diphosphate + Propanoyl-CoA (R00925, EC 6.2.1.1, 6.2.1.17). Catalysed by acetyl-CoA synthetase: acs, acsA; propionyl-CoA synthetase: prpE (GMOLON4_3244).
* Propanoate <=> Propanoyl phosphate. ATP + Propanoate <=> ADP + Propanoyl phosphate (R01353, EC 2.7.2.1). Catalysed by acetate kinase: ackA.
* myo-Inositol 4-phosphate <=> myo-Inositol. myo-Inositol 4-phosphate + H2O <=> myo-Inositol + Orthophosphate (R01186, EC 3.1.3.25). Catalysed by myo-inositol-1(or 4)-monophosphatase: suhB.
* Agmatine <=> N-Carbamoylputrescine. Agmatine + H2O <=> N-Carbamoylputrescine + Ammonia (R01416, EC 3.5.3.12). Catalysed by agmatine deiminase: aguA (GMOLON4_431).
* Putrescine <=> 4-Aminobutyraldehyde. Putrescine + Oxygen + H2O <=> 4-Aminobutyraldehyde + Ammonia + Hydrogen peroxide (R01151, EC 1.4.3.10). Catalysed by putrescine oxidase: puo (GMOLON4_2863), puo (GMOLON4_916).
* Putrescine <=> 4-Aminobutyraldehyde. Putrescine + Pyruvate <=> 4-Aminobutyraldehyde + L-Alanine (R08714, EC 2.6.1.113). Catalysed by putrescine---pyruvate transaminase: spuC (GMOLON4_910).
* 3,4-Dihydroxymandelaldehyde <=> 3,4-Dihydroxyphenylethyleneglycol. 3,4-Dihydroxyphenylethyleneglycol + NAD+ <=> 3,4-Dihydroxymandelaldehyde + NADH + H+ (R04880, EC 1.1.1.1). Catalysed by S-(hydroxymethyl)glutathione dehydrogenase / alcohol dehydrogenase: adhC, rph, adh, frmA; alcohol dehydrogenase, propanol-preferring: adhP, adh, adhA.
* N-Methylhydantoin <=> N-Carbamoylsarcosine. ATP + N-Methylhydantoin + 2 H2O <=> ADP + Orthophosphate + N-Carbamoylsarcosine (R03187, EC 3.5.2.14). Catalysed by N-methylhydantoinase A: hyuA (GMOLON4_3203); N-methylhydantoinase B: hyuB (GMOLON4_3204).
* L-Glutamate 5-semialdehyde <=> L-Glutamate. L-Glutamate 5-semialdehyde + NAD+ + H2O <=> L-Glutamate + NADH + H+ (R00245, EC 1.2.1.88). Catalysed by RHH-type transcriptional regulator, proline utilization regulon repressor / proline dehydrogenase / delta 1-pyrroline-5-carboxylate dehydrogenase: putA.
* sn-Glycerol 3-phosphate <=> Glycerol. sn-Glycerol 3-phosphate + H2O <=> Glycerol + Orthophosphate (R00841, EC 3.1.3.21). Catalysed by glycerol-1-phosphatase: yutF (GMOLON4_377).
* sn-Glycerol 3-phosphate <=> Glycerone phosphate. sn-Glycerol 3-phosphate + NAD+ <=> Glycerone phosphate + NADH + H+ (R00842, EC 1.1.1.94). Catalysed by glycerol-3-phosphate dehydrogenase (NAD(P)+): gpsA (GMOLON4_1756).
* sn-Glycerol 3-phosphate <=> Glycerone phosphate. sn-Glycerol 3-phosphate + NADP+ <=> Glycerone phosphate + NADPH + H+ (R00844, EC 1.1.1.94). Catalysed by glycerol-3-phosphate dehydrogenase (NAD(P)+): gpsA.
* sn-Glycerol 3-phosphate <=> Glycerol. ATP + Glycerol <=> ADP + sn-Glycerol 3-phosphate (R00847, EC 2.7.1.30). Catalysed by glycerol kinase: glpK (GMOLON4_3121).
* sn-Glycerol 3-phosphate <=> Glycerone phosphate. sn-Glycerol 3-phosphate + FAD <=> Glycerone phosphate + FADH2 (R00848, EC 1.1.5.3). Catalysed by glycerol-3-phosphate dehydrogenase: glpD (GMOLON4_2161).
* CDP-diacylglycerol <=> Phosphatidylglycerophosphate. CDP-diacylglycerol + sn-Glycerol 3-phosphate <=> CMP + Phosphatidylglycerophosphate (R01801, EC 2.7.8.5). Catalysed by CDP-diacylglycerol---glycerol-3-phosphate 3-phosphatidyltransferase: pgsA (GMOLON4_323).
* D-Glucose 6-phosphate <=> D-Fructose 6-phosphate (R00771, EC 5.3.1.9). Catalysed by glucose-6-phosphate isomerase: pgi.
* D-Ornithine <=> D-Arginine. D-Arginine + H2O <=> D-Ornithine + Urea (R02458, EC 3.5.3.10). Catalysed by guanidinobutyrase / D-arginase: gbh (GMOLON4_2216), gbh (GMOLON4_241).
* Cys-Gly <=> Glycine + L-Cysteine. Cys-Gly + H2O <=> L-Cysteine + Glycine (R00899, EC 3.4.11.1, 3.4.11.2). Catalysed by leucyl aminopeptidase: pepA (GMOLON4_863); aminopeptidase N: pepN (GMOLON4_110).
* R-S-Cysteinylglycine <=> S-Substituted L-cysteine. R-S-Cysteinylglycine + H2O <=> S-Substituted L-cysteine + Glycine (R04951, EC 3.4.11.1, 3.4.11.2). Catalysed by leucyl aminopeptidase: pepA; aminopeptidase N: pepN.
* Nitrile <=> Ammonia. Nitrile + 2 H2O <=> Carboxylate + Ammonia (R00540, EC 3.5.5.1). Catalysed by nitrilase: nitA.
* ITP <=> IMP. ITP + H2O <=> IMP + Diphosphate (R00720, EC 3.6.1.66). Catalysed by XTP/dITP diphosphohydrolase: ntpA.
* ITP <=> IDP. ATP + IDP <=> ADP + ITP (R00722, EC 2.7.4.6). Catalysed by nucleoside-diphosphate kinase: ndk.
* Ethanol <=> Acetaldehyde. Ethanol + NADP+ <=> Acetaldehyde + NADPH + H+ (R00746, EC 1.1.1.2). Catalysed by alcohol dehydrogenase (NADP+): adhA (GMOLON4_2419).
* Ethanol <=> Acetaldehyde. Ethanol + NAD+ <=> Acetaldehyde + NADH + H+ (R00754, EC 1.1.1.1). Catalysed by S-(hydroxymethyl)glutathione dehydrogenase / alcohol dehydrogenase: adhC, rph, adh, frmA; alcohol dehydrogenase, propanol-preferring: adhP, adh, adhA.
* Dolichyl phosphate D-mannose <=> GDP-mannose + Dolichyl phosphate. GDP-mannose + Dolichyl phosphate <=> GDP + Dolichyl phosphate D-mannose (R01009, EC 2.4.1.83). Catalysed by dolichol-phosphate mannosyltransferase: ppm1 (GMOLON4_2897).
* O-Acetyl-L-homoserine <=> L-Homocysteine. O-Acetyl-L-homoserine + Hydrogen sulfide <=> L-Homocysteine + Acetate (R01287, EC 2.5.1.49). Catalysed by O-acetylhomoserine (thiol)-lyase: metY.
* Deoxycytidine <=> dCMP. dCMP + H2O <=> Deoxycytidine + Orthophosphate (R01664, EC 3.1.3.5). Catalysed by 5'-nucleotidase: nagD.
* O-Acetyl-L-homoserine <=> L-Homoserine. Acetyl-CoA + L-Homoserine <=> CoA + O-Acetyl-L-homoserine (R01776, EC 2.3.1.31). Catalysed by homoserine O-acetyltransferase/O-succinyltransferase: metX.
* O-Acetyl-L-homoserine <=> L-Homocysteine. O-Acetyl-L-homoserine + Thiosulfate + Thioredoxin + H+ <=> L-Homocysteine + Sulfite + Thioredoxin disulfide + Acetate (R02026). Catalysed by cystathionine gamma-synthase: metB; O-acetylhomoserine (thiol)-lyase: metY.
* Mannitol <=> D-Mannitol 1-phosphate. D-Mannitol 1-phosphate + H2O <=> Mannitol + Orthophosphate (R02167, EC 3.1.3.22). Catalysed by mannitol-1-/sugar-/sorbitol-6-phosphatase: salP (GMOLON4_2804).
* D-Mannitol 1-phosphate <=> D-Fructose 6-phosphate. D-Mannitol 1-phosphate + NAD+ <=> D-Fructose 6-phosphate + NADH + H+ (R00758, EC 1.1.1.17). Catalysed by mannitol-1-phosphate 5-dehydrogenase: mtlD (GMOLON4_3080).
* Nicotinamide-beta-riboside <=> Nicotinamide. Nicotinamide-beta-riboside + Orthophosphate <=> Nicotinamide + alpha-D-Ribose 1-phosphate (R02294, EC 2.4.2.1). Catalysed by purine-nucleoside phosphorylase: deoD.
* Nicotinamide-beta-riboside <=> Nicotinamide D-ribonucleotide. Nicotinamide D-ribonucleotide + H2O <=> Nicotinamide-beta-riboside + Orthophosphate (R02323, EC 3.1.3.5). Catalysed by 5'-nucleotidase: nagD.
* Nicotinamide D-ribonucleotide <=> NAD+. NAD+ + H2O <=> AMP + Nicotinamide D-ribonucleotide (R00103, EC 3.6.1.22). Catalysed by NAD+ diphosphatase: nudC.
* Nicotinamide D-ribonucleotide <=> NAD+. ATP + Nicotinamide D-ribonucleotide <=> Diphosphate + NAD+ (R00137, EC 2.7.7.18). Catalysed by nicotinate-nucleotide adenylyltransferase: nadD.
* Deoxycytidine <=> Deoxyuridine. Deoxycytidine + H2O <=> Deoxyuridine + Ammonia (R02485, EC 3.5.4.5). Catalysed by cytidine deaminase: cdd.
* Deoxyuridine <=> dUMP. ATP + Deoxyuridine <=> ADP + dUMP (R02099, EC 2.7.1.21). Catalysed by thymidine kinase: tdk.
* Deoxyuridine <=> dUMP. dUMP + H2O <=> Deoxyuridine + Orthophosphate (R02102, EC 3.1.3.5). Catalysed by 5'-nucleotidase: nagD.
* Deoxyuridine <=> Uracil. Deoxyuridine + Orthophosphate <=> Uracil + 2-Deoxy-D-ribose 1-phosphate (R02484, EC 2.4.2.4, 2.4.2.1). Catalysed by thymidine phosphorylase: deoA; purine-nucleoside phosphorylase: deoD.
* Mannitol <=> D-Mannitol 1-phosphate. Protein N(pi)-phospho-L-histidine + Mannitol <=> Protein histidine + D-Mannitol 1-phosphate (R02704, EC 2.7.1.197). Catalysed by mannitol PTS system EIIA component: mtlF (GMOLON4_3079); mannitol PTS system EIICBA or EIICB component: mtlA (GMOLON4_3078).
* beta-D-Fructose 6-phosphate <=> alpha-D-Glucose 6-phosphate. alpha-D-Glucose 6-phosphate <=> beta-D-Fructose 6-phosphate (R02740, EC 5.3.1.9). Catalysed by glucose-6-phosphate isomerase: pgi.
* 2-Deoxy-D-ribose 5-phosphate <=> D-Glyceraldehyde 3-phosphate. 2-Deoxy-D-ribose 5-phosphate <=> D-Glyceraldehyde 3-phosphate + Acetaldehyde (R01066, EC 4.1.2.4). Catalysed by deoxyribose-phosphate aldolase: deoC (GMOLON4_2310).
* 3-Oxoacyl-[acyl-carrier protein] <=> (3R)-3-Hydroxyacyl-[acyl-carrier protein]. (3R)-3-Hydroxyacyl-[acyl-carrier protein] + NADP+ <=> 3-Oxoacyl-[acyl-carrier protein] + NADPH + H+ (R02767, EC 1.1.1.100). Catalysed by 3-oxoacyl-[acyl-carrier protein] reductase: fabG.
* UDP-N-acetylmuramoyl-L-alanine <=> UDP-N-acetylmuramoyl-L-alanyl-D-glutamate. ATP + UDP-N-acetylmuramoyl-L-alanine + D-Glutamate <=> ADP + Orthophosphate + UDP-N-acetylmuramoyl-L-alanyl-D-glutamate (R02783, EC 6.3.2.9). Catalysed by UDP-N-acetylmuramoylalanine--D-glutamate ligase: murD (GMOLON4_589).
* UDP-N-acetylmuramoyl-L-alanyl-gamma-D-glutamyl-L-lysine <=> UDPMurNAc(oyl-L-Ala-D-gamma-Glu-L-Lys-D-Ala-D-Ala). ATP + UDP-N-acetylmuramoyl-L-alanyl-gamma-D-glutamyl-L-lysine + D-Alanyl-D-alanine <=> ADP + Orthophosphate + UDPMurNAc(oyl-L-Ala-D-gamma-Glu-L-Lys-D-Ala-D-Ala) (R04573, EC 6.3.2.10). Catalysed by UDP-N-acetylmuramoyl-tripeptide--D-alanyl-D-alanine ligase: murF.
* UDPMurNAc(oyl-L-Ala-D-gamma-Glu-L-Lys-D-Ala-D-Ala) <=> MurAc(oyl-L-Ala-D-gamma-Glu-L-Lys-D-Ala-D-Ala)-diphospho-undecaprenol. UDPMurNAc(oyl-L-Ala-D-gamma-Glu-L-Lys-D-Ala-D-Ala) + di-trans,poly-cis-Undecaprenyl phosphate <=> UMP + MurAc(oyl-L-Ala-D-gamma-Glu-L-Lys-D-Ala-D-Ala)-diphospho-undecaprenol (R05629, EC 2.7.8.13). Catalysed by phospho-N-acetylmuramoyl-pentapeptide-transferase: mraY.
* MurAc(oyl-L-Ala-D-gamma-Glu-L-Lys-D-Ala-D-Ala)-diphospho-undecaprenol <=> Undecaprenyl-diphospho-N-acetylmuramoyl-(N-acetylglucosamine)-L-alanyl-gamma-D-glutamyl-L-lysyl-D-alanyl-D-alanine. MurAc(oyl-L-Ala-D-gamma-Glu-L-Lys-D-Ala-D-Ala)-diphospho-undecaprenol + UDP-N-acetyl-alpha-D-glucosamine <=> Undecaprenyl-diphospho-N-acetylmuramoyl-(N-acetylglucosamine)-L-alanyl-gamma-D-glutamyl-L-lysyl-D-alanyl-D-alanine + UDP (R05662, EC 2.4.1.227). Catalysed by UDP-N-acetylglucosamine--N-acetylmuramyl-(pentapeptide) pyrophosphoryl-undecaprenol N-acetylglucosamine transferase: murG.
* XTP <=> Xanthosine 5'-phosphate. XTP + H2O <=> Xanthosine 5'-phosphate + Diphosphate (R02720, EC 3.6.1.66). Catalysed by XTP/dITP diphosphohydrolase: ntpA.
* Pantetheine <=> Pantetheine 4'-phosphate. ATP + Pantetheine <=> ADP + Pantetheine 4'-phosphate (R02971, EC 2.7.1.33). Catalysed by type I pantothenate kinase: coaA.
* 3-Mercaptolactate <=> Mercaptopyruvate. 3-Mercaptolactate + NAD+ <=> Mercaptopyruvate + NADH + H+ (R03104, EC 1.1.1.27). Catalysed by L-lactate dehydrogenase: ldh.
* UDP-N-acetylmuramoyl-L-alanine <=> UDP-N-acetylmuramate. ATP + UDP-N-acetylmuramate + L-Alanine <=> ADP + Orthophosphate + UDP-N-acetylmuramoyl-L-alanine (R03193, EC 6.3.2.8). Catalysed by UDP-N-acetylmuramate--alanine ligase: murC (GMOLON4_592).
* O-Acetyl-L-homoserine <=> L-Cystathionine. O-Acetyl-L-homoserine + L-Cysteine <=> L-Cystathionine + Acetate (R03217, EC 2.5.1.48). Catalysed by cystathionine gamma-synthase: metB.
* 2-Carboxy-2,5-dihydro-5-oxofuran-2-acetate <=> 2-Oxo-2,3-dihydrofuran-5-acetate. 2-Carboxy-2,5-dihydro-5-oxofuran-2-acetate <=> 2-Oxo-2,3-dihydrofuran-5-acetate + CO2 (R03470, EC 4.1.1.44). Catalysed by 4-carboxymuconolactone decarboxylase: pcaC (GMOLON4_2253).
* Carbamate <=> Carbamoyl phosphate. ATP + Carbamate <=> ADP + Carbamoyl phosphate (R01395, EC 6.3.5.5). Catalysed by carbamoyl-phosphate synthase large subunit: carB; carbamoyl-phosphate synthase small subunit: carA.
* D-Allose 6-phosphate <=> D-Allulose 6-phosphate (R09030, EC 5.3.1.6). Catalysed by ribose 5-phosphate isomerase B: rpiB.
* L-Selenocysteine <=> L-Alanine + Hydrogen selenide. L-Selenocysteine + Reduced acceptor <=> Hydrogen selenide + L-Alanine + Acceptor (R03599, EC 4.4.1.16). Catalysed by cysteine desulfurase / selenocysteine lyase: csd (GMOLON4_359).
* Phylloquinone <=> Phylloquinol. Phylloquinone + NADH + H+ <=> Phylloquinol + NAD+ (R03816, EC 1.6.5.2). Catalysed by NAD(P)H dehydrogenase (quinone): qorB.
* Glutaminyl-tRNA <=> L-Glutamyl-tRNA(Gln). Glutaminyl-tRNA + L-Glutamate + Orthophosphate + ADP <=> L-Glutamyl-tRNA(Gln) + L-Glutamine + ATP + H2O (R03905, EC 6.3.5.7). Catalysed by aspartyl-tRNA(Asn)/glutamyl-tRNA(Gln) amidotransferase subunit A: gatA (GMOLON4_50); aspartyl-tRNA(Asn)/glutamyl-tRNA(Gln) amidotransferase subunit B: gatB (GMOLON4_51); aspartyl-tRNA(Asn)/glutamyl-tRNA(Gln) amidotransferase subunit C: gatC (GMOLON4_49).
* 2-Hydroxyglutarate <=> 2-Hydroxyglutaryl-CoA. Acetyl-CoA + 2-Hydroxyglutarate <=> Acetate + 2-Hydroxyglutaryl-CoA (R04000, EC 2.8.3.12). Catalysed by glutaconate CoA-transferase, subunit A: catI (GMOLON4_301); glutaconate CoA-transferase, subunit B: catJ (GMOLON4_302).
* 2-Methylbut-2-enoyl-CoA <=> (S)-2-Methylbutanoyl-CoA. (S)-2-Methylbutanoyl-CoA + Acceptor <=> 2-Methylbut-2-enoyl-CoA + Reduced acceptor (R03172, EC 1.3.8.7). Catalysed by acyl-CoA dehydrogenase: bbsG.
* 4-Hydroxyphenylethanol <=> 4-Hydroxyphenylacetaldehyde. 4-Hydroxyphenylethanol + NAD+ <=> 4-Hydroxyphenylacetaldehyde + NADH + H+ (R04304, EC 1.1.1.90). Catalysed by aryl-alcohol dehydrogenase: xylB.
* Cortolone <=> Tetrahydrocortisone. Cortolone + NAD+ <=> Tetrahydrocortisone + NADH + H+ (R04831, EC 1.1.1.53). Catalysed by 3alpha(or 20beta)-hydroxysteroid dehydrogenase: hsd (GMOLON4_2284).
* Cortol <=> Urocortisol. Cortol + NAD+ <=> Urocortisol + NADH + H+ (R04834, EC 1.1.1.53). Catalysed by 3alpha(or 20beta)-hydroxysteroid dehydrogenase: hsd.
* Pregnanediol <=> Pregnanolone. Pregnanediol + NAD+ <=> Pregnanolone + NADH + H+ (R04847, EC 1.1.1.53). Catalysed by 3alpha(or 20beta)-hydroxysteroid dehydrogenase: hsd.
* Phenylpropanoate <=> cis-3-(Carboxy-ethyl)-3,5-cyclo-hexadiene-1,2-diol. Phenylpropanoate + Oxygen + NADH + H+ <=> cis-3-(Carboxy-ethyl)-3,5-cyclo-hexadiene-1,2-diol + NAD+ (R06782, EC 1.14.12.19). Catalysed by 3-phenylpropionate/trans-cinnamate dioxygenase ferredoxin component: bnzC.
* L-Selenocysteine <=> L-Selenocystathionine. O-Phosphorylhomoserine + L-Selenocysteine <=> L-Selenocystathionine + Orthophosphate (R04944, EC 2.5.1.48). Catalysed by cystathionine gamma-synthase: metB.
* Selenohomocysteine <=> L-Selenomethionine. Selenohomocysteine + 5-Methyltetrahydropteroyltri-L-glutamate <=> L-Selenomethionine + Tetrahydropteroyltri-L-glutamate (R09365, EC 2.1.1.14). Catalysed by 5-methyltetrahydropteroyltriglutamate--homocysteine methyltransferase: yhcE, metE.
* L-Selenomethionine <=> Selenomethionyl-tRNA(Met). ATP + L-Selenomethionine + tRNA(Met) <=> AMP + Diphosphate + Selenomethionyl-tRNA(Met) (R04773, EC 6.1.1.10). Catalysed by methionyl-tRNA synthetase: metG (GMOLON4_1487).
* L-Selenocysteine <=> L-Selenocystathionine. O-Succinyl-L-homoserine + L-Selenocysteine <=> L-Selenocystathionine + Succinate (R04946, EC 2.5.1.48). Catalysed by cystathionine gamma-synthase: metB.
* trans-3-Chloroallyl aldehyde <=> trans-3-Chloro-2-propene-1-ol. trans-3-Chloro-2-propene-1-ol + NAD+ <=> trans-3-Chloroallyl aldehyde + NADH + H+ (R05233, EC 1.1.1.1). Catalysed by S-(hydroxymethyl)glutathione dehydrogenase / alcohol dehydrogenase: adhC, rph, adh, frmA; alcohol dehydrogenase, propanol-preferring: adhP, adh, adhA.
* cis-3-Chloroallyl aldehyde <=> cis-3-Chloro-2-propene-1-ol. cis-3-Chloro-2-propene-1-ol + NAD+ <=> cis-3-Chloroallyl aldehyde + NADH + H+ (R05234, EC 1.1.1.1). Catalysed by S-(hydroxymethyl)glutathione dehydrogenase / alcohol dehydrogenase: adhC, rph, adh, frmA; alcohol dehydrogenase, propanol-preferring: adhP, adh, adhA.
* 4-Chlorocatechol <=> 5-Chloro-2-hydroxymuconic semialdehyde. 4-Chlorocatechol + Oxygen <=> 5-Chloro-2-hydroxymuconic semialdehyde (R05406, EC 1.13.11.2). Catalysed by catechol 2,3-dioxygenase: catE.
* L-Allothreonine <=> Glycine. L-Allothreonine <=> Glycine + Acetaldehyde (R06171, EC 4.1.2.48). Catalysed by threonine aldolase: ltaE.
* (R)-Lipoate <=> Lipoyl-AMP. ATP + (R)-Lipoate <=> Diphosphate + Lipoyl-AMP (R07770, EC 6.3.1.20). Catalysed by lipoate---protein ligase: lplA.
* Linamarin <=> Acetone cyanohydrin. Linamarin + H2O <=> Acetone cyanohydrin + beta-D-Glucose (R10040, EC 3.2.1.21). Catalysed by beta-glucosidase: bglB.
* (S)-2-Aminobutanoate <=> 2-Oxobutanoate. (S)-2-Aminobutanoate + 2-Oxoglutarate <=> 2-Oxobutanoate + L-Glutamate (R10991, EC 2.6.1.42). Catalysed by branched-chain amino acid aminotransferase: ilvE.
* (R)-Lipoate <=> Enzyme N6-(lipoyl)lysine. ATP + (R)-Lipoate + [Lipoyl-carrier protein]-L-lysine <=> Protein N6-(lipoyl)lysine + AMP + Diphosphate (R11143, EC 6.3.1.20). Catalysed by lipoate---protein ligase: lplA.
* (R)-Lipoate <=> Lipoylprotein. ATP + (R)-Lipoate + Glycine cleavage system H <=> Lipoylprotein + AMP + Diphosphate (R12433, EC 6.3.1.20). Catalysed by lipoate---protein ligase: lplA.
* Dihydrolipoate <=> Dihydrolipoyl-AMP. ATP + Dihydrolipoate <=> Dihydrolipoyl-AMP + Diphosphate (R12434). Catalysed by lipoate---protein ligase: lplA.
* Daidzin <=> Daidzein. Daidzin + H2O <=> Daidzein + beta-D-Glucose (R13051, EC 3.2.1.21). Catalysed by beta-glucosidase: bglB.
* Acyl-[acyl-carrier protein] + Malonyl-[acyl-carrier protein] <=> 3-Oxoacyl-[acyl-carrier protein] + CO2 + Acyl-carrier protein (R02768, EC 2.3.1.179). Catalysed by 3-oxoacyl-[acyl-carrier-protein] synthase II: kasA, fabB.

Other genes on the map:
* atpB (GMOLON4_1133): ATP synthase subunit a [K02108]
* atpF (GMOLON4_1131): ATP synthase subunit b [K02109]
* atpE (GMOLON4_1132): ATP synthase subunit c [K02110]
* atpA (GMOLON4_1129): ATP synthase subunit alpha [K02111; EC 7.1.2.2, 7.2.2.1]
* atpD (GMOLON4_1127): ATP synthase subunit beta [K02112; EC 7.1.2.2, 7.2.2.1]
* atpC (GMOLON4_1126): ATP synthase F0F1 subunit epsilon [K02114]
* atpG (GMOLON4_1128): ATP synthase gamma chain [K02115]
* ctaD (GMOLON4_616): Cytochrome c oxidase subunit 1 [K02274; EC 7.1.1.9]
* ctaE (GMOLON4_622): Probable cytochrome c oxidase polypeptide III [K02276; EC 7.1.1.9]
* ndh (GMOLON4_1447): NADH dehydrogenase [K03885; EC 1.6.5.9]
* qcrC (GMOLON4_621): Ubiquinol-cytochrome c reductase cytochrome c subunit [K03889; EC 7.1.1.8]
* qcrA (GMOLON4_620): Ubiquinol-cytochrome C reductase iron-sulfur subunit (Rieske iron-sulfur protein) [K03890; EC 7.1.1.8]
* qcrB (GMOLON4_619): Ubiquinol-cytochrome C reductase cytochrome B subunit [K03891; EC 7.1.1.8]
* pbpA (GMOLON4_2382): Penicillin-binding protein [K05364]
* GMOLON4_617: Cytochrome c oxidase polypeptide 4 [K27109; EC 7.1.1.9]

The pathway described above: Metabolic pathways - Gulosibacter molinativorax
KEGG pathway gmn01100

Modules complete in this genome:
* Lysine biosynthesis, DAP dehydrogenase pathway, aspartate => lysine (M00526)
* Valine/isoleucine biosynthesis, pyruvate => valine / 2-oxobutanoate => isoleucine (M00019)
* Serine biosynthesis, glycerate-3P => serine (M00020)
* Cysteine biosynthesis, serine => cysteine (M00021)
* Tryptophan biosynthesis, chorismate => tryptophan (M00023)
* GABA (gamma-Aminobutyrate) shunt (M00027)
* C10-C20 isoprenoid biosynthesis, bacteria (M00364)
* C10-C20 isoprenoid biosynthesis, archaea (M00365)
* Histidine biosynthesis, PRPP => histidine (M00026)
* Adenine ribonucleotide biosynthesis, IMP => ADP,ATP (M00049)
* Guanine ribonucleotide biosynthesis, IMP => GDP,GTP (M00050)
* Pyrimidine ribonucleotide biosynthesis, UMP => UDP/UTP,CDP/CTP (M00052)
* Deoxyribonucleotide biosynthesis, ADP/GDP/CDP/UDP => dATP/dGTP/dCTP/dUTP (M00053)
* beta-Oxidation, acyl-CoA synthesis (M00086)
* Succinate dehydrogenase, prokaryotes (M00149)
* Citrate cycle, first carbon oxidation, oxaloacetate => 2-oxoglutarate (M00010)
* Citrate cycle, second carbon oxidation, 2-oxoglutarate => oxaloacetate (M00011)
* Glycolysis, core module involving three-carbon compounds (M00002)
* Gluconeogenesis, oxaloacetate => fructose-6P (M00003)
* PRPP biosynthesis, ribose-5P => PRPP (M00005)
* NAD biosynthesis, aspartate => quinolinate => NAD (M00115)
* Pentose phosphate pathway, non-oxidative phase, fructose-6P => ribose-5P (M00007)
* Citrate cycle (TCA cycle, Krebs cycle) (M00009)
* Threonine biosynthesis, aspartate => homoserine => threonine (M00018)
* Coenzyme A biosynthesis, pantothenate => CoA (M00120)
* Cytochrome bc1 complex respiratory unit (M00151)
* Cytochrome c oxidase, prokaryotes (M00155)
* UDP-Glc biosynthesis, Glc => UDP-Glc (M00549)
* Isoleucine biosynthesis, threonine => 2-oxobutanoate => isoleucine (M00570)
* Phosphate acetyltransferase-acetate kinase pathway, acetyl-CoA => acetate (M00579)
* Leucine biosynthesis, 2-oxoisovalerate => 2-oxoisocaproate (M00432)
* Pyruvate oxidation, pyruvate => acetyl-CoA (M00307)
* Arginine biosynthesis, ornithine => arginine (M00844)
* dTDP-L-Rha biosynthesis, Glc-1P => dTDP-L-Rha (M00793)
* Lipoic acid biosynthesis, plants and bacteria, octanoyl-ACP => dihydrolipoyl-E2/H (M00881)
* Pyrimidine deoxyribonucleotide biosynthesis, UDP => dTTP (M00938)
* Proline degradation, proline => glutamate (M00970)
* UDP-GlcNAc biosynthesis, prokaryotes, Fru-6P => UDP-GlcNAc (M00909)
* Pyridoxal phosphate biosynthesis, R5P + glyceraldehyde-3P + glutamine => pyridoxal-P (M00916)
* UDP-MurNAc biosynthesis, Fru-6P => UDP-MurNAc (M00995)
* UDP-ManNAcA biosynthesis, UDP-GlcNAc => UDP-ManNAcA (M01014)
* Methylcitrate cycle (M00982)
* GDP-Man biosynthesis, Fru-6P => GDP-Man (M01000)
